Organism: Mus musculus
Category: Metabolic

## Description
A triglyceride (TG, triacylglycerol, TAG, or triacylglyceride) is an ester derived from glycerol and three fatty acids. Triglycerides are the main constituents of body fat in humans and other animals, as well as vegetable fat. They are also present in the blood to enable the bidirectional transference of adipose fat and blood glucose from the liver, and are a major component of human skin oils (Wikipedia). De novo biosynthesis of triglycerides is also known as the phosphatidic acid pathway, and it is mainly associated with the liver and adipose tissue. All membrane-localized enzymes are coloured dark green in the image. First, dihydroxyacetone phosphate (or glycerone phosphate) from glycolysis is used by the cytosolic enzyme glycerol-3-phosphate dehydrogenase [NAD(+)] to synthesize sn-glycerol 3-phosphate. Second, the mitochondrial outer membrane enzyme glycerol-3-phosphate acyltransferase esterifies an acyl-group to the sn-1 position of sn-glycerol 3-phosphate to form 1-acyl-sn-glycerol 3-phosphate (lysophosphatidic acid or LPA). The next three steps are localized to the endoplasmic reticulum membrane. The enzyme 1-acyl-sn-glycerol-3-phosphate acyltransferase converts LPA into phosphatidic acid (1,2-diacyl-sn-glycerol 3-phosphate) by esterifying an acyl-group to the sn-2 position of the glycerol backbone. Next, magnesium-dependent phosphatidate phosphatase catalyzes the conversion of phosphatidic acid into diacylglycerol. Last, the enzyme diacylglycerol O-acyltransferase synthesizes triacylglycerol from diacylglycerol and a fatty acyl-CoA.

## Steps
1. NADH + Dihydroxyacetone phosphate + Hydrogen Ion => NAD + Glycerol 3-phosphate; catalyst: Glycerol-3-phosphate dehydrogenase [NAD(+)], cytoplasmic (Gpd1)
2. Isoeicosanoyl-CoA + Glycerol 3-phosphate => Coenzyme A + LPA(i-20:0/0:0); catalyst: Glycerol-3-phosphate acyltransferase 1, mitochondrial (Gpam)
3. Transport: LPA(i-20:0/0:0) [Mitochondrial Outer Membrane] => LPA(i-20:0/0:0) [Endoplasmic Reticulum Membrane]
4. LPA(i-20:0/0:0) + Isoheneicosanoyl-CoA => Coenzyme A + PA(i-20:0/i-21:0); catalyst: 1-acyl-sn-glycerol-3-phosphate acyltransferase beta (Agpat2)
5. PA(i-20:0/i-21:0) + Water => DG(i-20:0/i-21:0/0:0) + Phosphate; catalyst: Phosphatidate phosphatase LPIN1 (Lpin1)
6. Isoheneicosanoyl-CoA + DG(i-20:0/i-21:0/0:0) => Coenzyme A + TG(i-20:0/i-21:0/i-21:0); catalyst: Diacylglycerol O-acyltransferase 1 (Dgat1)

## Linked pathways
Glycolysis via Dihydroxyacetone phosphate

## Proteins
Diacylglycerol O-acyltransferase 1 (Dgat1, Q9Z2A7); Glycerol-3-phosphate acyltransferase 1, mitochondrial (Gpam, Q61586); Phosphatidate phosphatase LPIN1 (Lpin1, Q91ZP3); 1-acyl-sn-glycerol-3-phosphate acyltransferase beta (Agpat2, Q8K3K7); Glycerol-3-phosphate dehydrogenase [NAD(+)], cytoplasmic (Gpd1, P13707)

## Metabolites
Coenzyme A; DG(i-20:0/i-21:0/0:0); Dihydroxyacetone phosphate; Glycerol 3-phosphate; Hydrogen Ion; Isoeicosanoyl-CoA; Isoheneicosanoyl-CoA; LPA(i-20:0/0:0); NAD; NADH; PA(i-20:0/i-21:0); Phosphate; TG(i-20:0/i-21:0/i-21:0); Water

Pathway: De Novo Triacylglycerol Biosynthesis TG(i-20:0/i-21:0/i-21:0) (SMP0103958, PW104998)